Pathway: 2-Oxocarboxylic acid metabolism - Candidatus Francisella endociliophora
KEGG pathway frf01210
Organism: Candidatus Francisella endociliophora (Prokaryotes > Bacteria > other Gammaproteobacteria > Francisella)
Genes are placed on KEGG's reference pathway by orthology. The organism may not use every step.
Only part of this genome's gene assignments is listed here.
Class: Pathway map

2-Oxocarboxylic acids, also called 2-oxo acids and alpha-keto acids, are the most elementary set of metabolites that includes pyruvate (2-oxopropanoate), 2-oxobutanoate, oxaloacetate (2-oxosuccinate) and 2-oxoglutarate. This diagram illustrates the architecture of chain extension and modification reaction modules for 2-oxocarboxylic acids. The chain extension module RM001 is a tricarboxylic pathway where acetyl-CoA derived carbon is used to extend the chain length by one. The chain modification modules RM002 (including RM032) and RM033, together with a reductive amination step (RC00006 or RC00036), generate basic and branched-chain amino acids, respectively. The modification module RM030 is used in the biosynthesis of glucosinolates, a class of plant secondary metabolites, for conversion to oxime followed by addition of thio-glucose moiety. Furthermore, the chain extension from 2-oxoadipate to 2-oxosuberate is followed by coenzyme B biosynthesis in methonogenic archaea.

Citrate cycle, first carbon oxidation, oxaloacetate => 2-oxoglutarate (module M00010, complete in this genome):
Step 1: Oxaloacetate + Acetyl-CoA => Citrate. Citrate + CoA <=> Acetyl-CoA + H2O + Oxaloacetate (R00351, EC 2.3.3.1). Catalysed by citrate synthase: gltA (LO80_05480).
Step 2: Citrate => Isocitrate. Reaction R01325 then R01900 or R01324.
Step 3: Isocitrate => 2-Oxoglutarate. Isocitrate + NADP+ <=> Oxalosuccinate + NADPH + H+ (R01899, EC 1.1.1.42). Catalysed by isocitrate dehydrogenase: LO80_08475. Then: Oxalosuccinate <=> 2-Oxoglutarate + CO2 (R00268, EC 1.1.1.42). Catalysed by isocitrate dehydrogenase: LO80_08475. Alternatively: Isocitrate + NADP+ <=> 2-Oxoglutarate + CO2 + NADPH + H+ (R00267, EC 1.1.1.42). Catalysed by isocitrate dehydrogenase: LO80_08475.

Further reactions:
  3-Methyl-2-oxobutanoic acid + Acetyl-CoA => alpha-Isopropylmalate. alpha-Isopropylmalate + CoA <=> Acetyl-CoA + 3-Methyl-2-oxobutanoic acid + H2O (R01213, EC 2.3.3.13). Catalysed by 2-isopropylmalate synthase: LO80_06465.
  Pyruvate => Acetyl-CoA. Pyruvate + CoA + NAD+ <=> Acetyl-CoA + CO2 + NADH + H+ (R00209, EC 1.2.1.104). Catalysed by pyruvate dehydrogenase E1 component: aceE (LO80_08190); pyruvate dehydrogenase E2 component (dihydrolipoyllysine-residue acetyltransferase): aceF (LO80_08195).

Modules complete in this genome:
  Citrate cycle, first carbon oxidation, oxaloacetate => 2-oxoglutarate (M00010)
  Citrate cycle, second carbon oxidation, 2-oxoglutarate => oxaloacetate (M00011)
  Leucine biosynthesis, 2-oxoisovalerate => 2-oxoisocaproate (M00432)
